Cell wall biosynthesis in Streptococcus agalactiae SS1014
Subsystem of AGORA2 Streptococcus agalactiae SS1014, a genome-scale metabolic model of Streptococcus agalactiae SS1014, version 2.01. It holds 61 reactions and 36 genes.

1. R07384
   CMP + 2 proton + Plasmenylethanolamine <=> 1-Alkenyl-2-acylglycerol + CDP-ethanolamine(1-)  (cytosol)
   Genes: WP_000480021.1 or GBS1014_RS07890
   MetaNetX MNXR17268

2. CDP-glycerol polyglycerophosphate glycerophosphotransferase
   N-Acetyl-beta-D-mannosaminyl-1,4-N-acetyl-D- glucosaminyldiphosphoundecaprenol + 45 CDPglycerol <=> 45 CMP + 45 proton + Prenol-45n teichoic acid  (cytosol)
   MetaNetX MNXR28650

3. D-alanine-polyphosphoribitol ligase
   45 D-alanine + 45 ATP + Prenol-45n teichoic acid => 45 AMP + 45 Water + 45 Diphosphate + Prenol-45n teichoic acid-alanine substituted  (cytosol)
   Genes: (GBS1014_RS01490 or dltC) and GBS1014_RS01480 and GBS1014_RS01495 and GBS1014_RS01485
   MetaNetX MNXR28649

4. Teichoic acid D-alanine substituted export
   Peptidoglycan polymer (n-1 subunits) + Prenol-45n teichoic acid-alanine substituted <=> glycerol teichoic acid (n=45), linked, D-ala substituted + Undecaprenyl phosphate  (cytosol)
   MetaNetX MNXR28654

5. UDP-N-acetylglucosamine:undecaprenylphosphate N-acetylglucosamine -1-phosphate transferase, EC 2.7.8.33
   UDP-N-acetyl-alpha-D-glucosamine(2-) + Undecaprenyl phosphate => UMP + Undecaprenyl diphospho N-acetyl-glucosamine  (cytosol)
   Genes: GBS1014_RS08580
   MetaNetX MNXR81467

6. Minor teichoic acid synthesis (n=30)
   Water + 30 UDP-N-acetyl-D-galactosamine(2-) + 30 UDPglucose <=> minor teichoic acid (acetylgalactosamine glucose phosphate, n=30) + 30 UDP + 30 UMP  (cytosol)
   MetaNetX MNXR84311

7. phospho-N-acetylmuramoyl-pentapeptide-transferase (gamma-glutamate), EC 2.7.8.13
   UDP-N-acetylmuramoyl-L-alanyl-gamma-D-glutamyl-L-lysyl-D-alanyl-D-alanine + Undecaprenyl phosphate => Undecaprenyl-diphospho-N-acetylmuramoyl-L-alanyl-gamma-D-glutamyl-L-lysyl-D-alanyl-D-alanine + UMP  (cytosol)
   Genes: WP_000480021.1 or GBS1014_RS07890
   MetaNetX MNXR55822

8. UDP-N-acetylglucosamine-N-acetylmuramyl-(pentapeptide)pyrophosphoryl-undecaprenol N-acetylglucosamine transferase, EC 2.4.1.227
   Undecaprenyl-diphospho-N-acetylmuramoyl-L-alanyl-gamma-D-glutamyl-L-lysyl-D-alanyl-D-alanine + UDP-N-acetyl-alpha-D-glucosamine(2-) => proton + Undecaprenyl-diphospho-N-acetylmuramoyl-(N-acetylglucosamine)-L-alanyl-gamma-D-glutamyl-L-lysyl-D-alanyl-D-alanine + UDP  (cytosol)
   Genes: QOR44_RS02635 or GBS1014_RS07035
   MetaNetX MNXR55984

9. glutamine synthetase (uaaGgla), EC 6.3.1.2
   ATP + Ammonium + Undecaprenyl-diphospho-N-acetylmuramoyl-(N-acetylglucosamine)-L-alanyl-gamma-D-glutamyl-L-lysyl-D-alanyl-D-alanine => ADP + proton + hydrogenphosphate + Undecaprenyl-diphospho-N-acetylmuramoyl-(N-acetylglucosamine)-L-alanyl-D-isoglutaminyl-L-lysyl-D-alanyl-D-alanine  (cytosol)
   Genes: GBS1014_RS01615
   MetaNetX MNXR83020

10. phospho-N-acetylmuramoyl-pentapeptide-transferase (meso-2,6-diaminopimelate), EC 2.7.8.13
   Undecaprenyl phosphate + UDP-N-acetylmuramoyl-L-alanyl-D-glutamyl-meso-2,6-diaminopimeloyl-D-alanyl-D-alanine => Undecaprenyl-diphospho-N-acetylmuramoyl-L-alanyl-D-glutamyl-meso-2,6-diaminopimeloyl-D-alanyl-D-alanine + UMP  (cytosol)
   Genes: GBS1014_RS07890 or WP_000480021.1
   MetaNetX MNXR4101

11. UDP-N-acetylglucosamine-N-acetylmuramyl-(pentapeptide)pyrophosphoryl-undecaprenol N-acetylglucosamine transferase, EC 2.4.1.227
   UDP-N-acetyl-alpha-D-glucosamine(2-) + Undecaprenyl-diphospho-N-acetylmuramoyl-L-alanyl-D-glutamyl-meso-2,6-diaminopimeloyl-D-alanyl-D-alanine => proton + Undecaprenyl-diphospho-N-acetylmuramoyl-(N-acetylglucosamine)-L-ala-D-glu-meso-2,6-diaminopimeloyl-D-ala-D-ala + UDP  (cytosol)
   Genes: QOR44_RS02635 or GBS1014_RS07035
   MetaNetX MNXR55985

12. glutamine synthetase (uaagmda), EC 6.3.1.2
   ATP + Ammonium + Undecaprenyl-diphospho-N-acetylmuramoyl-(N-acetylglucosamine)-L-ala-D-glu-meso-2,6-diaminopimeloyl-D-ala-D-ala => ADP + proton + hydrogenphosphate + Undecaprenyl-diphospho-N-acetylmuramoyl-(N-acetylglucosamine)-L-alanyl-D-glutaminyl-meso-2,6-diaminopimeloyl-D-alanyl-D-alanine  (cytosol)
   Genes: GBS1014_RS01615
   MetaNetX MNXR83021

13. Peptidoglycan subunit synthesis
   Peptidoglycan polymer (n-1 subunits) + proton + Undecaprenyl-diphospho-N-acetylmuramoyl-(N-acetylglucosamine)-L-ala-D-glu-meso-2,6-diaminopimeloyl-D-ala-D-ala => Peptidoglycan polymer (n subunits) + Carbon dioxide + Undecaprenyl diphosphate  (cytosol)
   Genes: GBS1014_RS00645 or GBS1014_RS08485 or GBS1014_RS07840
   MetaNetX MNXR67415

14. undecaprenyl-diphosphatase, EC 3.6.1.27
   Water + Undecaprenyl diphosphate => proton + hydrogenphosphate + Undecaprenyl phosphate  (cytosol)
   Genes: GBS1014_RS08590 or WP_000905325.1
   MetaNetX MNXR55989

15. Teichoic acid glucose substituted export
   Peptidoglycan polymer (n-1 subunits) + Prenol-45n teichoic acid-glucose substituted <=> glycerol teichoic acid (n=45), linked, glucose substituted + Undecaprenyl phosphate  (cytosol)
   MetaNetX MNXR28653

16. Teichoic acid unsubstituted export
   Peptidoglycan polymer (n-1 subunits) + Prenol-45n teichoic acid <=> glycerol teichoic acid (n=45), linked, unsubstituted + Undecaprenyl phosphate  (cytosol)
   MetaNetX MNXR28652

17. Polyglycerol-phosphate alpha-glucosyltransferase
   Prenol-45n teichoic acid + 45 UDPglucose <=> 45 proton + Prenol-45n teichoic acid-glucose substituted + 45 UDP  (cytosol)
   MetaNetX MNXR80491

18. Ethanolamine ammonia-lyase, EC 4.3.1.7
   Ethanolamine => Acetaldehyde + Ammonium  (cytosol)
   Genes: WP_000572890.1 or GBS1014_RS09055
   Rhea 15316; KEGG R00749; MetaNetX MNXR97968

19. glucosamine-1-phosphate N-acetyltransferase, EC 2.3.1.157
   Acetyl-CoA + D-Glucosamine 1-phosphate => N-Acetyl-D-glucosamine 1-phosphate + Coenzyme A + proton  (cytosol)
   Genes: 1266070.3.1435_5_4.peg
   MetaNetX MNXR2417

20. glutamine synthetase (uaaAgld), EC 6.3.1.2
   ATP + Ammonium + Undecaprenyl-diphospho-N-acetylmuramoyl-(N-acetylglucosamine)-L-alanyl-D-glutamyl-L-lysyl-D-alanyl-D-alanine => ADP + proton + hydrogenphosphate + Undecaprenyl-diphospho-N-acetylmuramoyl-(N-acetylglucosamine)-L-alanyl-D-glutaminyl-L-lysyl-D-alanyl-D-alanine  (cytosol)
   Genes: GBS1014_RS01615
   MetaNetX MNXR83019

21. Hexadecanoyl(palmitoyl)-glycerol-3-phosphate O-acyltransferase
   Glycerol 3-phosphate + fa6coa,Iso-C16:0 CoA Isohexadecanoyl-CoA <=> 1-hexadecanoyl-sn-glycerol 3-phosphate + Coenzyme A  (cytosol)
   Genes: WP_001870900.1 or (GBS1014_RS04105 and GBS1014_RS09180)
   MetaNetX MNXR80496

22. isoheptadecanoyl-UDP-glucosyltransferase (monoglucosyl)
   1,2-Diisoheptadecanoyl-sn-glycerol + UDPglucose <=> proton + Monoglucosyl-1,2 diisoheptadecanoylglycerol + UDP  (cytosol)
   MetaNetX MNXR80528

23. isoheptadecanoyl-UDP-glucosyltransferase (diglucosyl)
   Monoglucosyl-1,2 diisoheptadecanoylglycerol + UDPglucose <=> Diglucosyl-1,2 diisoheptadecanoylglycerol + proton + UDP  (cytosol)
   MetaNetX MNXR80519

24. isoheptadecanoyl-lipoteichoic acid synthesis (n=24), linked, unsubstituted, EC 2.7.8.12
   24 CDPglycerol + Diglucosyl-1,2 diisoheptadecanoylglycerol <=> 24 CMP + 24 proton + Isoheptadecanoyllipoteichoic acid (n=24), linked, unsubstituted  (cytosol)
   MetaNetX MNXR28749

25. Isoheptadecanoyl-lipoteichoic acid synthesis n=24 linked glucose substituted
   Isoheptadecanoyllipoteichoic acid (n=24), linked, unsubstituted + 24 UDPglucose <=> 24 proton + Isoheptadecanoyllipoteichoic acid (n=24), linked, glucose substituted + 24 UDP  (cytosol)
   MetaNetX MNXR80537

26. Isoheptadecanoyl-lipoteichoic acid synthesis n=24 unlinked D-alanine substituted
   24 D-alanine + 24 ATP + Isoheptadecanoyllipoteichoic acid (n=24), linked, unsubstituted => 24 AMP + 24 Water + Isoheptadecanoyllipoteichoic acid (n=24), linked, D-alanine substituted + 24 Diphosphate  (cytosol)
   Genes: GBS1014_RS01495
   MetaNetX MNXR28776

27. isoheptadecanoyl-lipoteichoic acid synthesis (n=24), linked, N-acetylglucosamine substituted, EC 2.7.8.-
   Isoheptadecanoyllipoteichoic acid (n=24), linked, unsubstituted + 24 UDP-N-acetyl-alpha-D-glucosamine(2-) <=> 24 proton + Isoheptadecanoyllipoteichoic acid (n=24), linked, N-acetyl-D-glucosamine + 24 UDP  (cytosol)
   Genes: GBS1014_RS08580
   MetaNetX MNXR67457

28. phosphoglucosamine mutase, EC 5.4.2.10
   D-Glucosamine 1-phosphate <=> D-Glucosamine 6-phosphate  (cytosol)
   Genes: 1266070.3.884_3.peg
   MetaNetX MNXR4183

29. Stearoyl-glycerol-3-phosphate O-acyltransferase
   Glycerol 3-phosphate + Stearoyl-CoA (n-C18:0CoA) => 1-octadecanoyl-sn-glycerol 3-phosphate + Coenzyme A  (cytosol)
   Genes: WP_001870900.1 or (GBS1014_RS09180 and GBS1014_RS04105)
   MetaNetX MNXR92341

30. Stearoyl-UDP-glucosyltransferase monoglucosyl
   1,2-Diacyl-sn-glycerol (dioctadecanoyl, n-C18:0) + UDPglucose => proton + Monoglucosyl-1,2 distearoylglycerol + UDP  (cytosol)
   MetaNetX MNXR94335

31. Stearoyl-UDP-glucosyltransferase diglucosyl
   Monoglucosyl-1,2 distearoylglycerol + UDPglucose => Diglucosyl-1,2 distearoylglycerol + proton + UDP  (cytosol)
   MetaNetX MNXR80518

32. stearoyl-lipoteichoic acid synthesis (n=24), linked, unsubstituted, EC 2.7.8.12
   24 CDPglycerol + Diglucosyl-1,2 distearoylglycerol <=> 24 CMP + 24 proton + Stearoyllipoteichoic acid (n=24), linked, unsubstituted  (cytosol)
   MetaNetX MNXR28748

33. Stearoyl-lipoteichoic acsd synthesis n=24 linked glucose substituted
   Stearoyllipoteichoic acid (n=24), linked, unsubstituted + 24 UDPglucose <=> 24 proton + Stearoyllipoteichoic acid (n=24), linked, glucose substituted + 24 UDP  (cytosol)
   MetaNetX MNXR80536

34. Stearoyl-lipoteichoic acid synthesis n=24 unlinked D-alanine substituted
   24 D-alanine + 24 ATP + Stearoyllipoteichoic acid (n=24), linked, unsubstituted => 24 AMP + 24 Water + 24 Diphosphate + Stearoyllipoteichoic acid (n=24), linked, D-alanine substituted  (cytosol)
   Genes: GBS1014_RS01495
   MetaNetX MNXR28775

35. stearoyl-lipoteichoic acid synthesis (n=24), linked, N-acetylglucosamine substituted, EC 2.7.8.-
   Stearoyllipoteichoic acid (n=24), linked, unsubstituted + 24 UDP-N-acetyl-alpha-D-glucosamine(2-) <=> 24 proton + Stearoyllipoteichoic acid (n=24), linked, N-acetyl-D-glucosamine + 24 UDP  (cytosol)
   Genes: GBS1014_RS08580
   MetaNetX MNXR67456

36. Tetradecanoyl-CoA(myristoyl)-glycerol-3-phosphate O-acyltransferase
   Glycerol 3-phosphate + Tetradecanoyl-CoA (n-C14:0CoA) <=> 1-tetradecanoyl-sn-glycerol 3-phosphate + Coenzyme A  (cytosol)
   Genes: WP_001870900.1 or (GBS1014_RS04105 and GBS1014_RS09180)
   MetaNetX MNXR28660

37. DTDP-4-Dehydrorhamnose 3, 5-Epimerase, EC 5.1.3.13
   dTDP-4-dehydro-6-deoxy-alpha-D-glucose(2-) => dTDP-4-dehydro-6-deoxy-L-mannose(2-)  (cytosol)
   Genes: WP_000139158.1 or GBS1014_RS03890
   MetaNetX MNXR74752

38. anteisoheptadecanoyl-lipoteichoic acid synthesis (n=24), linked, unsubstituted, EC 2.7.8.12
   24 CDPglycerol + Diglucosyl-1,2 dianteisoheptadecanoylglycerol <=> Anteisoheptadecanoyllipoteichoic acid (n=24), linked, unsubstituted + 24 CMP + 24 proton  (cytosol)
   MetaNetX MNXR28750

39. Anteisoheptadecanoyl-lipoteichoic acid synthesis n=24 linked glucose substituted
   Anteisoheptadecanoyllipoteichoic acid (n=24), linked, unsubstituted + 24 UDPglucose <=> Anteisoheptadecanoyllipoteichoic acid (n=24), linked, glucose substituted + 24 proton + 24 UDP  (cytosol)
   MetaNetX MNXR80538

40. Anteisoheptadecanoyl-lipoteichoic acid synthesis n=24 unlinked D-alanine substituted
   Anteisoheptadecanoyllipoteichoic acid (n=24), linked, unsubstituted + 24 D-alanine + 24 ATP => Anteisoheptadecanoyllipoteichoic acid (n=24), linked, D-alanine substituted + 24 AMP + 24 Water + 24 Diphosphate  (cytosol)
   Genes: GBS1014_RS01495
   MetaNetX MNXR28777

41. anteisoheptadecanoyl-lipoteichoic acid synthesis (n=24), linked, N-acetylglucosamine substituted, EC 2.7.8.-
   Anteisoheptadecanoyllipoteichoic acid (n=24), linked, unsubstituted + 24 UDP-N-acetyl-alpha-D-glucosamine(2-) <=> Anteisoheptadecanoyllipoteichoic acid (n=24), linked, N-acetyl-D-glucosamine + 24 proton + 24 UDP  (cytosol)
   Genes: GBS1014_RS08580
   MetaNetX MNXR67458

42. Myristoyl-lipoteichoic acid synthesis n=24 unlinked D-alanine substituted
   24 D-alanine + 24 ATP + Myristoyllipoteichoic acid (n=24), linked, unsubstituted => 24 AMP + 24 Water + Myristoyllipoteichoic acid (n=24), linked, D-alanine substituted + 24 Diphosphate  (cytosol)
   Genes: GBS1014_RS01495
   MetaNetX MNXR94336

43. Palmitoyl-lipoteichoic acid synthesis n=24 unlinked D-alanine substituted
   24 D-alanine + 24 ATP + Palmitoyllipoteichoic acid (n=24), linked, unsubstituted => 24 AMP + 24 Water + Palmitoyllipoteichoic acid (n=24), linked, D-alanine substituted + 24 Diphosphate  (cytosol)
   Genes: GBS1014_RS01495
   MetaNetX MNXR28773

44. Anteisopentadecanoyl-lipoteichoic acid synthesis n=24 unlinked D-alanine substituted
   Anteisopentadecanoyllipoteichoic acid (n=24), linked, unsubstituted + 24 D-alanine + 24 ATP => Anteisopentadecanoyllipoteichoic acid (n=24), linked, D-alanine substituted + 24 AMP + 24 Water + 24 Diphosphate  (cytosol)
   Genes: GBS1014_RS01495
   MetaNetX MNXR80543

45. Isotetradecanoyl-lipoteichoic acid synthesis n=24 unlinked D-alanine substituted
   24 D-alanine + 24 ATP + Isotetradecanoyllipoteichoic acid (n=24), linked, unsubstituted => 24 AMP + 24 Water + Isotetradecanoyllipoteichoic acid (n=24), linked, D-alanine substituted + 24 Diphosphate  (cytosol)
   Genes: GBS1014_RS01495
   MetaNetX MNXR28778

46. Isopentadecanoyl-lipoteichoic acid synthesis n=24 unlinked D-alanine substituted
   24 D-alanine + 24 ATP + Isopentadecanoyllipoteichoic acid (n=24), linked, unsubstituted => 24 AMP + 24 Water + Isopentadecanoyllipoteichoic acid (n=24), linked, D-alanine substituted + 24 Diphosphate  (cytosol)
   Genes: GBS1014_RS01495
   MetaNetX MNXR28779

47. Isohexadecanoyl-lipoteichoic acid synthesis n=24 unlinked D-alanine substituted
   24 D-alanine + 24 ATP + Isohexadecanoyllipoteichoic acid (n=24), linked, unsubstituted => 24 AMP + 24 Water + Isohexadecanoyllipoteichoic acid (n=24), linked, D-alanine substituted + 24 Diphosphate  (cytosol)
   Genes: GBS1014_RS01495
   MetaNetX MNXR28781

48. myristoyl-lipoteichoic acid synthesis (n=24), linked, N-acetylglucosamine substituted, EC 2.7.8.-
   Myristoyllipoteichoic acid (n=24), linked, unsubstituted + 24 UDP-N-acetyl-alpha-D-glucosamine(2-) <=> 24 proton + Myristoyllipoteichoic acid (n=24), linked, N-acetyl-D-glucosamine + 24 UDP  (cytosol)
   Genes: GBS1014_RS08580
   MetaNetX MNXR67455

49. palmitoyl-lipoteichoic acid synthesis (n=24), linked, N-acetylglucosamine substituted, EC 2.7.8.-
   Palmitoyllipoteichoic acid (n=24), linked, unsubstituted + 24 UDP-N-acetyl-alpha-D-glucosamine(2-) <=> 24 proton + Palmitoyllipoteichoic acid (n=24), linked, N-acetyl-D-glucosamine + 24 UDP  (cytosol)
   Genes: GBS1014_RS08580
   MetaNetX MNXR67454

50. anteisopentadecanoyl-lipoteichoic acid synthesis (n=24), linked, N-acetylglucosamine substituted, EC 2.7.8.-
   Anteisopentadecanoyllipoteichoic acid (n=24), linked, unsubstituted + 24 UDP-N-acetyl-alpha-D-glucosamine(2-) <=> Anteisopentadecanoyllipoteichoic acid (n=24), linked, N-acetyl-D-glucosamine + 24 proton + 24 UDP  (cytosol)
   Genes: GBS1014_RS08580
   MetaNetX MNXR67461

51. isotetradecanoyl-lipoteichoic acid synthesis (n=24), linked, N-acetylglucosamine substituted, EC 2.7.8.-
   Isotetradecanoyllipoteichoic acid (n=24), linked, unsubstituted + 24 UDP-N-acetyl-alpha-D-glucosamine(2-) <=> 24 proton + Isotetradecanoyllipoteichoic acid (n=24), linked, N-acetyl-D-glucosamine + 24 UDP  (cytosol)
   Genes: GBS1014_RS08580
   MetaNetX MNXR67459

52. isopentadecanoyl-lipoteichoic acid synthesis (n=24), linked, N-acetylglucosamine substituted, EC 2.7.8.-
   Isopentadecanoyllipoteichoic acid (n=24), linked, unsubstituted + 24 UDP-N-acetyl-alpha-D-glucosamine(2-) <=> 24 proton + Isopentadecanoyllipoteichoic acid (n=24), linked, N-acetyl-D-glucosamine + 24 UDP  (cytosol)
   Genes: GBS1014_RS08580
   MetaNetX MNXR67460

53. isohexadecanoyl-lipoteichoic acid synthesis (n=24), linked, N-acetylglucosamine substituted, EC 2.7.8.-
   Isohexadecanoyllipoteichoic acid (n=24), linked, unsubstituted + 24 UDP-N-acetyl-alpha-D-glucosamine(2-) <=> 24 proton + Isohexadecanoyllipoteichoic acid (n=24), linked, N-acetyl-D-glucosamine + 24 UDP  (cytosol)
   Genes: GBS1014_RS08580
   MetaNetX MNXR67462

54. UDP-N-acetylenolpyruvoylglucosamine reductase, EC 1.1.1.158
   proton + Nicotinamide adenine dinucleotide phosphate - reduced + UDP-N-acetyl-3-O-(1-carboxyvinyl)-D-glucosamine => Nicotinamide adenine dinucleotide phosphate + UDP-N-acetylmuramate  (cytosol)
   Genes: murB or GBS1014_RS04315
   MetaNetX MNXR55988

55. UDP-N-acetylmuramoyl-L-alanine synthetase, EC 6.3.2.8
   L-alanine + ATP + UDP-N-acetylmuramate => ADP + proton + hydrogenphosphate + UDP-N-acetylmuramoyl-L-alanine  (cytosol)
   Genes: GBS1014_RS02250
   MetaNetX MNXR55986

56. UDP-N-acetylmuramoyl-L-alanyl-D-glutamate synthetase, EC 6.3.2.9
   ATP + D-Glutamate + UDP-N-acetylmuramoyl-L-alanine => ADP + proton + hydrogenphosphate + UDP-N-acetylmuramoyl-L-alanyl-D-glutamate  (cytosol)
   Genes: GBS1014_RS07040 or murD
   MetaNetX MNXR5205

57. UDP-N-acetylmuramoyl-L-alanyl-D-glutamate:L-lysine ligase
   ATP + L-lysine + UDP-N-acetylmuramoyl-L-alanyl-D-glutamate <=> ADP + proton + hydrogenphosphate + UDP-N-acetylmuramoyl-L-alanyl-alpha-D-glutamyl-L-lysine  (cytosol)
   Genes: WP_000412413.1 or GBS1014_RS07340

58. UDP-N-acetylmuramoyl-L-alanyl-D-glutamyl-meso-2,6-diaminopimelate synthetase, EC 6.3.2.13
   meso-2,6-Diaminoheptanedioate + ATP + UDP-N-acetylmuramoyl-L-alanyl-D-glutamate => ADP + proton + hydrogenphosphate + UDP-N-acetylmuramoyl-L-alanyl-D-gamma-glutamyl-meso-2,6-diaminopimelate  (cytosol)
   Genes: WP_000628278.1
   MetaNetX MNXR5186

59. UDP-N-acetylmuramoyl-L-alanyl-D-glutamyl-meso-2,6-diaminopimeloyl-D-alanyl-D-alanine synthetase, EC 6.3.2.15
   D-Alanyl-D-alanine + ATP + UDP-N-acetylmuramoyl-L-alanyl-D-gamma-glutamyl-meso-2,6-diaminopimelate => ADP + proton + hydrogenphosphate + UDP-N-acetylmuramoyl-L-alanyl-D-glutamyl-meso-2,6-diaminopimeloyl-D-alanyl-D-alanine  (cytosol)
   MetaNetX MNXR5251

60. Undecaprenyl diphosphate synthase, EC 2.5.1.31
   Farnesyl diphosphate + 8 Isopentenyl diphosphate => 8 Diphosphate + Undecaprenyl diphosphate  (cytosol)
   Genes: GBS1014_RS01180
   MetaNetX MNXR55990

61. URFGTT, EC 2.1.1.-
   2-Octaprenyl-6-methoxy-1,4-benzoquinone + S-Adenosyl-L-methionine => 2-Octaprenyl-3-methyl-6-methoxy-1,4-benzoquinone + S-Adenosyl-L-homocysteine + proton  (cytosol)
   Genes: 1266070.3.435_13.peg or 1266070.3.437_13.peg
   MetaNetX MNXR56039

Genes: GBS1014_RS08580, GBS1014_RS01490, dltC, GBS1014_RS01480, GBS1014_RS01495, GBS1014_RS01485, WP_000412413.1, GBS1014_RS07340, WP_000480021.1, GBS1014_RS07890, WP_000572890.1, GBS1014_RS09055, 1266070.3.1435_5_4.peg, GBS1014_RS01615, WP_001870900.1, GBS1014_RS04105, GBS1014_RS09180, GBS1014_RS00645, GBS1014_RS08485, GBS1014_RS07840, 1266070.3.884_3.peg, WP_000139158.1, GBS1014_RS03890, WP_000628278.1, QOR44_RS02635, GBS1014_RS07035, GBS1014_RS07040, murD, GBS1014_RS02250, murB, GBS1014_RS04315, GBS1014_RS08590, WP_000905325.1, GBS1014_RS01180, 1266070.3.435_13.peg, 1266070.3.437_13.peg